A KEGG organism pathway
Organism: Microbulbifer sp. YPW1 (Prokaryotes > Bacteria > other Gammaproteobacteria > Microbulbifer)
Genes are placed on KEGG's reference pathway by orthology. The organism may not use every step.
Only part of this genome's gene assignments is listed here. (part 1 of 2)

## Reaction sequence 1 (genes listed for only part of it)
1. Pyruvate <=> (S)-2-Acetolactate. (S)-2-Acetolactate + CO2 <=> 2 Pyruvate (R00226, EC 2.2.1.6). Catalysed by acetolactate synthase I/III small subunit: ilvN (HUW35_10365).
2. (S)-2-Acetolactate <=> 3-Hydroxy-3-methyl-2-oxobutanoic acid (R05071, EC 1.1.1.86). Catalysed by ketol-acid reductoisomerase: ilvC (HUW35_10370).
3. 3-Hydroxy-3-methyl-2-oxobutanoic acid <=> (R)-2,3-Dihydroxy-3-methylbutanoate. (R)-2,3-Dihydroxy-3-methylbutanoate + NADP+ <=> 3-Hydroxy-3-methyl-2-oxobutanoic acid + NADPH + H+ (R04440, EC 1.1.1.86). Catalysed by ketol-acid reductoisomerase: ilvC.
Alternative to steps 2-3: (S)-2-Acetolactate => (R)-2,3-Dihydroxy-3-methylbutanoate. (R)-2,3-Dihydroxy-3-methylbutanoate + NADP+ <=> (S)-2-Acetolactate + NADPH + H+ (R04439, EC 1.1.1.86). Catalysed by ketol-acid reductoisomerase: ilvC.
4. (R)-2,3-Dihydroxy-3-methylbutanoate <=> 3-Methyl-2-oxobutanoic acid. (R)-2,3-Dihydroxy-3-methylbutanoate <=> 3-Methyl-2-oxobutanoic acid + H2O (R04441, EC 4.2.1.9). Catalysed by dihydroxy-acid dehydratase: ilvD (HUW35_03890).
5. 3-Methyl-2-oxobutanoic acid <=> L-Valine. Reaction R01214.
6. New starting compound: 2-Oxobutanoate <=> (S)-2-Aceto-2-hydroxybutanoate. Pyruvate + 2-Oxobutanoate <=> (S)-2-Aceto-2-hydroxybutanoate + CO2 (R08648, EC 2.2.1.6). Catalysed by acetolactate synthase I/III small subunit: ilvN.
7. (S)-2-Aceto-2-hydroxybutanoate <=> (R)-3-Hydroxy-3-methyl-2-oxopentanoate (R05069, EC 1.1.1.86). Catalysed by ketol-acid reductoisomerase: ilvC.
8. (R)-3-Hydroxy-3-methyl-2-oxopentanoate <=> (R)-2,3-Dihydroxy-3-methylpentanoate. (R)-2,3-Dihydroxy-3-methylpentanoate + NADP+ <=> (R)-3-Hydroxy-3-methyl-2-oxopentanoate + NADPH + H+ (R05068, EC 1.1.1.86). Catalysed by ketol-acid reductoisomerase: ilvC.
9. (R)-2,3-Dihydroxy-3-methylpentanoate <=> (S)-3-Methyl-2-oxopentanoic acid. (R)-2,3-Dihydroxy-3-methylpentanoate <=> (S)-3-Methyl-2-oxopentanoic acid + H2O (R05070, EC 4.2.1.9). Catalysed by dihydroxy-acid dehydratase: ilvD.
10. (S)-3-Methyl-2-oxopentanoic acid <=> L-Isoleucine. Reaction R02199.

## Reaction sequence 2 (genes listed for only part of it)
1. 5-Phospho-alpha-D-ribose 1-diphosphate <=> 1-(5-Phospho-D-ribosyl)-ATP. 1-(5-Phospho-D-ribosyl)-ATP + Diphosphate <=> ATP + 5-Phospho-alpha-D-ribose 1-diphosphate (R01071, EC 2.4.2.17). Catalysed by ATP phosphoribosyltransferase: HUW35_01200; ATP phosphoribosyltransferase regulatory subunit: HUW35_05325.
2. 1-(5-Phospho-D-ribosyl)-ATP <=> Phosphoribosyl-AMP. 1-(5-Phospho-D-ribosyl)-ATP + H2O <=> Phosphoribosyl-AMP + Diphosphate (R04035, EC 3.6.1.31). Catalysed by phosphoribosyl-ATP pyrophosphohydrolase: HUW35_07310.
3. Phosphoribosyl-AMP <=> 5-(5-Phospho-D-ribosylaminoformimino)-1-(5-phosphoribosyl)-imidazole-4-carboxamide. Phosphoribosyl-AMP + H2O <=> 5-(5-Phospho-D-ribosylaminoformimino)-1-(5-phosphoribosyl)-imidazole-4-carboxamide (R04037, EC 3.5.4.19). Catalysed by phosphoribosyl-AMP cyclohydrolase: hisI (HUW35_07305).
4. 5-(5-Phospho-D-ribosylaminoformimino)-1-(5-phosphoribosyl)-imidazole-4-carboxamide <=> N-(5'-Phospho-D-1'-ribulosylformimino)-5-amino-1-(5''-phospho-D-ribosyl)-4-imidazolecarboxamide (R04640, EC 5.3.1.16). Catalysed by phosphoribosylformimino-5-aminoimidazole carboxamide ribotide isomerase: hisA (HUW35_07920).
5. N-(5'-Phospho-D-1'-ribulosylformimino)-5-amino-1-(5''-phospho-D-ribosyl)-4-imidazolecarboxamide <=> D-erythro-1-(Imidazol-4-yl)glycerol 3-phosphate. N-(5'-Phospho-D-1'-ribulosylformimino)-5-amino-1-(5''-phospho-D-ribosyl)-4-imidazolecarboxamide + L-Glutamine <=> D-erythro-1-(Imidazol-4-yl)glycerol 3-phosphate + 1-(5'-Phosphoribosyl)-5-amino-4-imidazolecarboxamide + L-Glutamate (R04558, EC 4.3.2.10). Catalysed by imidazole glycerol-phosphate synthase subunit HisF: hisF (HUW35_07925); imidazole glycerol-phosphate synthase subunit HisH: hisH (HUW35_07915).
6. D-erythro-1-(Imidazol-4-yl)glycerol 3-phosphate <=> 3-(Imidazol-4-yl)-2-oxopropyl phosphate. D-erythro-1-(Imidazol-4-yl)glycerol 3-phosphate <=> 3-(Imidazol-4-yl)-2-oxopropyl phosphate + H2O (R03457, EC 4.2.1.19). Catalysed by imidazoleglycerol-phosphate dehydratase: hisB (HUW35_07910).
7. 3-(Imidazol-4-yl)-2-oxopropyl phosphate <=> L-Histidinol phosphate. Reaction R03243.
8. L-Histidinol phosphate <=> L-Histidinol. Reaction R03013.
9. L-Histidinol <=> L-Histidinal. L-Histidinol + NAD+ <=> L-Histidinal + NADH + H+ (R03012, EC 1.1.1.23). Catalysed by histidinol dehydrogenase: hisD (HUW35_01195).
10. L-Histidinal <=> L-Histidine. L-Histidinal + H2O + NAD+ <=> L-Histidine + NADH + H+ (R01163, EC 1.1.1.23). Catalysed by histidinol dehydrogenase: hisD.

## Reaction sequence 3 (genes listed for only part of it)
1. Phosphoenolpyruvate + D-Erythrose 4-phosphate <=> 2-Dehydro-3-deoxy-D-arabino-heptonate 7-phosphate. Reaction R01826.
2. 2-Dehydro-3-deoxy-D-arabino-heptonate 7-phosphate <=> 3-Dehydroquinate. 2-Dehydro-3-deoxy-D-arabino-heptonate 7-phosphate <=> 3-Dehydroquinate + Orthophosphate (R03083, EC 4.2.3.4). Catalysed by 3-dehydroquinate synthase: aroB (HUW35_05430).
3. 3-Dehydroquinate <=> 3-Dehydroshikimate. 3-Dehydroquinate <=> 3-Dehydroshikimate + H2O (R03084, EC 4.2.1.10). Catalysed by 3-dehydroquinate dehydratase II: aroQ (HUW35_08750).
4. 3-Dehydroshikimate <=> Shikimate. Shikimate + NADP+ <=> 3-Dehydroshikimate + NADPH + H+ (R02413, EC 1.1.1.25). Catalysed by shikimate dehydrogenase: aroE (HUW35_06390).
5. Shikimate <=> Shikimate 3-phosphate. ATP + Shikimate <=> ADP + Shikimate 3-phosphate (R02412, EC 2.7.1.71). Catalysed by shikimate kinase: HUW35_17615.
6. Shikimate 3-phosphate <=> 5-O-(1-Carboxyvinyl)-3-phosphoshikimate. Reaction R03460.
7. 5-O-(1-Carboxyvinyl)-3-phosphoshikimate <=> Chorismate. 5-O-(1-Carboxyvinyl)-3-phosphoshikimate <=> Chorismate + Orthophosphate (R01714, EC 4.2.3.5). Catalysed by chorismate synthase: aroC (HUW35_18690).

## Reaction sequence 4 (genes listed for only part of it)
1. Chorismate <=> 4-Hydroxybenzoate. Reaction R01302.
2. 4-Hydroxybenzoate + all-trans-Polyprenyl diphosphate <=> 4-Hydroxy-3-polyprenylbenzoate. all-trans-Polyprenyl diphosphate + 4-Hydroxybenzoate <=> 4-Hydroxy-3-polyprenylbenzoate + Diphosphate (R05000, EC 2.5.1.39). Catalysed by 4-hydroxybenzoate polyprenyltransferase: ubiA (HUW35_06930).
3. 4-Hydroxy-3-polyprenylbenzoate <=> 2-Polyprenylphenol. 2-Polyprenylphenol + CO2 <=> 4-Hydroxy-3-polyprenylbenzoate (R04985, EC 4.1.1.98). Catalysed by 4-hydroxy-3-polyprenylbenzoate decarboxylase: ubiD (HUW35_05595).
4. 2-Polyprenylphenol <=> 2-Polyprenyl-6-hydroxyphenol. Reaction R08768.
5. 2-Polyprenyl-6-hydroxyphenol <=> 2-Polyprenyl-6-methoxyphenol. 2-Polyprenyl-6-hydroxyphenol + S-Adenosyl-L-methionine <=> 2-Polyprenyl-6-methoxyphenol + S-Adenosyl-L-homocysteine (R08769, EC 2.1.1.222). Catalysed by 2-polyprenyl-6-hydroxyphenyl methylase / 3-demethylubiquinone-9 3-methyltransferase: ubiG (HUW35_17545).
6. 2-Polyprenyl-6-methoxyphenol <=> 2-Methoxy-6-all-trans-polyprenyl-1,4-benzoquinol. Reaction R12658.
7. 2-Methoxy-6-all-trans-polyprenyl-1,4-benzoquinol <=> 5-Methoxy-2-methyl-3-(all-trans-polyprenyl)benzene-1,4-diol. S-Adenosyl-L-methionine + 2-Methoxy-6-all-trans-polyprenyl-1,4-benzoquinol <=> S-Adenosyl-L-homocysteine + 5-Methoxy-2-methyl-3-(all-trans-polyprenyl)benzene-1,4-diol (R09737, EC 2.1.1.201). Catalysed by demethylmenaquinone methyltransferase / 2-methoxy-6-polyprenyl-1,4-benzoquinol methylase: ubiE (HUW35_07290).
8. 5-Methoxy-2-methyl-3-(all-trans-polyprenyl)benzene-1,4-diol <=> 3-Demethylubiquinol. Reaction R12067.
9. 3-Demethylubiquinol <=> Ubiquinol. S-Adenosyl-L-methionine + 3-Demethylubiquinol <=> S-Adenosyl-L-homocysteine + Ubiquinol (R12657, EC 2.1.1.64). Catalysed by 2-polyprenyl-6-hydroxyphenyl methylase / 3-demethylubiquinone-9 3-methyltransferase: ubiG.

## Reaction sequence 5 (genes listed for only part of it)
1. Chorismate <=> Anthranilate. Chorismate + Ammonia <=> Anthranilate + Pyruvate + H2O (R00985, EC 4.1.3.27). Catalysed by anthranilate synthase component I: HUW35_08640. Alternatively: Chorismate + L-Glutamine <=> Anthranilate + Pyruvate + L-Glutamate (R00986, EC 4.1.3.27). Catalysed by anthranilate synthase component I: HUW35_08640.
2. Anthranilate <=> N-(5-Phospho-D-ribosyl)anthranilate. Reaction R01073.
3. N-(5-Phospho-D-ribosyl)anthranilate <=> 1-(2-Carboxyphenylamino)-1-deoxy-D-ribulose 5-phosphate. Reaction R03509.
4. 1-(2-Carboxyphenylamino)-1-deoxy-D-ribulose 5-phosphate <=> Indoleglycerol phosphate. 1-(2-Carboxyphenylamino)-1-deoxy-D-ribulose 5-phosphate <=> Indoleglycerol phosphate + CO2 + H2O (R03508, EC 4.1.1.48). Catalysed by indole-3-glycerol phosphate synthase: trpC (HUW35_08660).
5. Indoleglycerol phosphate <=> L-Tryptophan. L-Serine + Indoleglycerol phosphate <=> L-Tryptophan + D-Glyceraldehyde 3-phosphate + H2O (R02722, EC 4.2.1.20). Catalysed by tryptophan synthase alpha chain: HUW35_18615.

## Reaction sequence 6 (genes listed for only part of it)
1. Acetyl-CoA + Oxaloacetate <=> Citrate. Citrate + CoA <=> Acetyl-CoA + H2O + Oxaloacetate (R00351, EC 2.3.3.1, 2.3.3.5). Catalysed by citrate synthase: gltA (HUW35_11925); 2-methylcitrate synthase: prpC (HUW35_14905).
2. Citrate <=> cis-Aconitate. Citrate <=> cis-Aconitate + H2O (R01325, EC 4.2.1.3). Catalysed by aconitate hydratase 2 / 2-methylisocitrate dehydratase: acnB (HUW35_14340).
3. cis-Aconitate <=> Isocitrate. Isocitrate <=> cis-Aconitate + H2O (R01900, EC 4.2.1.3). Catalysed by aconitate hydratase 2 / 2-methylisocitrate dehydratase: acnB.
4. Isocitrate <=> Glyoxylate. Isocitrate <=> Succinate + Glyoxylate (R00479, EC 4.1.3.1). Catalysed by isocitrate/methylisocitrate lyase: HUW35_15925.
5. Acetyl-CoA + Glyoxylate => (S)-Malate. Reaction R00472 or R00473 then R10612.
6. (S)-Malate <=> Oxaloacetate. Reaction R00342.

## Reaction sequence 7
1. 3-Methyl-2-oxobutanoic acid + Acetyl-CoA <=> alpha-Isopropylmalate. alpha-Isopropylmalate + CoA <=> Acetyl-CoA + 3-Methyl-2-oxobutanoic acid + H2O (R01213, EC 2.3.3.13). Catalysed by 2-isopropylmalate synthase: HUW35_10420.
2. alpha-Isopropylmalate <=> (2R,3S)-3-Isopropylmalate. alpha-Isopropylmalate <=> 2-Isopropylmaleate + H2O (R03968, EC 4.2.1.33). Catalysed by 3-isopropylmalate/(R)-2-methylmalate dehydratase large subunit: leuC (HUW35_18660); 3-isopropylmalate/(R)-2-methylmalate dehydratase small subunit: leuD (HUW35_17135), leuD (HUW35_18655). Then: (2R,3S)-3-Isopropylmalate <=> 2-Isopropylmaleate + H2O (R04001, EC 4.2.1.33). Catalysed by 3-isopropylmalate/(R)-2-methylmalate dehydratase large subunit: leuC; 3-isopropylmalate/(R)-2-methylmalate dehydratase small subunit: leuD.
3. (2R,3S)-3-Isopropylmalate => 4-Methyl-2-oxopentanoate. (2R,3S)-3-Isopropylmalate + NAD+ <=> (2S)-2-Isopropyl-3-oxosuccinate + NADH + H+ (R04426, EC 1.1.1.85). Catalysed by 3-isopropylmalate dehydrogenase: leuB (HUW35_18650). Then: 4-Methyl-2-oxopentanoate + CO2 <=> (2S)-2-Isopropyl-3-oxosuccinate (R01652). Non-enzymatic.

## Reaction sequence 8 (genes listed for only part of it)
1. D-Glucose 1-phosphate <=> dTDP-glucose. dTTP + D-Glucose 1-phosphate <=> Diphosphate + dTDP-glucose (R02328, EC 2.7.7.24). Catalysed by glucose-1-phosphate thymidylyltransferase: rfbA (HUW35_01790).
2. dTDP-glucose <=> dTDP-4-oxo-6-deoxy-D-glucose. dTDP-glucose <=> dTDP-4-oxo-6-deoxy-D-glucose + H2O (R06513, EC 4.2.1.46). Catalysed by dTDP-glucose 4,6-dehydratase: rfbB (HUW35_01775).
3. dTDP-4-oxo-6-deoxy-D-glucose <=> dTDP-4-dehydro-beta-L-rhamnose (R06514, EC 5.1.3.13). Catalysed by dTDP-4-dehydrorhamnose 3,5-epimerase: rfbC (HUW35_01785).
4. dTDP-4-dehydro-beta-L-rhamnose <=> dTDP-L-rhamnose. Reaction R02777.

## Reaction sequence 9
1. L-Serine <=> O-Acetyl-L-serine. L-Serine + Acetyl-CoA <=> O-Acetyl-L-serine + CoA (R00586, EC 2.3.1.30). Catalysed by serine O-acetyltransferase: cysE (HUW35_01420), cysE (HUW35_04955).
2. O-Acetyl-L-serine + Hydrogen sulfide <=> L-Cysteine. O-Acetyl-L-serine + Hydrogen sulfide <=> L-Cysteine + Acetate (R00897, EC 2.5.1.47). Catalysed by cysteine synthase: cysK (HUW35_07540).

## Reaction sequence 10 (genes listed for only part of it)
1. D-Glyceraldehyde 3-phosphate + Pyruvate <=> 1-Deoxy-D-xylulose 5-phosphate. Pyruvate + D-Glyceraldehyde 3-phosphate <=> 1-Deoxy-D-xylulose 5-phosphate + CO2 (R05636, EC 2.2.1.7). Catalysed by 1-deoxy-D-xylulose-5-phosphate synthase: dxs (HUW35_09640).
2. 1-Deoxy-D-xylulose 5-phosphate <=> 2-C-Methyl-D-erythritol 4-phosphate. Reaction R05688.
3. 2-C-Methyl-D-erythritol 4-phosphate <=> 4-(Cytidine 5'-diphospho)-2-C-methyl-D-erythritol. Reaction R05633.
4. 4-(Cytidine 5'-diphospho)-2-C-methyl-D-erythritol <=> 2-Phospho-4-(cytidine 5'-diphospho)-2-C-methyl-D-erythritol. 4-(Cytidine 5'-diphospho)-2-C-methyl-D-erythritol + ATP <=> 2-Phospho-4-(cytidine 5'-diphospho)-2-C-methyl-D-erythritol + ADP (R05634, EC 2.7.1.148). Catalysed by 4-diphosphocytidyl-2-C-methyl-D-erythritol kinase: ispE (HUW35_11110).
5. 2-Phospho-4-(cytidine 5'-diphospho)-2-C-methyl-D-erythritol <=> 2-C-Methyl-D-erythritol 2,4-cyclodiphosphate. 2-Phospho-4-(cytidine 5'-diphospho)-2-C-methyl-D-erythritol <=> 2-C-Methyl-D-erythritol 2,4-cyclodiphosphate + CMP (R05637, EC 4.6.1.12). Catalysed by 2-C-methyl-D-erythritol 2,4-cyclodiphosphate synthase: ispF (HUW35_13310).
6. 2-C-Methyl-D-erythritol 2,4-cyclodiphosphate <=> 1-Hydroxy-2-methyl-2-butenyl 4-diphosphate. 2-C-Methyl-D-erythritol 2,4-cyclodiphosphate + 2 Reduced ferredoxin <=> 1-Hydroxy-2-methyl-2-butenyl 4-diphosphate + H2O + 2 Oxidized ferredoxin (R08689, EC 1.17.7.1). Catalysed by (E)-4-hydroxy-3-methylbut-2-enyl-diphosphate synthase: ispG (HUW35_00885). Alternatively: 1-Hydroxy-2-methyl-2-butenyl 4-diphosphate + H2O + Oxidized flavodoxin <=> 2-C-Methyl-D-erythritol 2,4-cyclodiphosphate + Reduced flavodoxin (R10859, EC 1.17.7.3). Catalysed by (E)-4-hydroxy-3-methylbut-2-enyl-diphosphate synthase: ispG.
7. 1-Hydroxy-2-methyl-2-butenyl 4-diphosphate <=> Isopentenyl diphosphate. 1-Hydroxy-2-methyl-2-butenyl 4-diphosphate + 2 Reduced ferredoxin + 2 H+ <=> Isopentenyl diphosphate + 2 Oxidized ferredoxin + H2O (R05884, EC 1.17.7.4). Catalysed by 4-hydroxy-3-methylbut-2-en-1-yl diphosphate reductase: ispH (HUW35_10270).
8. Isopentenyl diphosphate <=> Dimethylallyl diphosphate. Reaction R01123.

## Reaction sequence 11 (genes listed for only part of it)
1. L-Glutamyl-tRNA(Glu) <=> (S)-4-Amino-5-oxopentanoate. Reaction R04109.
2. (S)-4-Amino-5-oxopentanoate <=> 5-Aminolevulinate. 5-Aminolevulinate <=> (S)-4-Amino-5-oxopentanoate (R02272, EC 5.4.3.8). Catalysed by glutamate-1-semialdehyde 2,1-aminomutase: hemL (HUW35_08825).
3. 5-Aminolevulinate <=> Porphobilinogen. 2 5-Aminolevulinate <=> Porphobilinogen + 2 H2O (R00036, EC 4.2.1.24). Catalysed by porphobilinogen synthase: hemB (HUW35_08805).
4. Porphobilinogen <=> Hydroxymethylbilane. 4 Porphobilinogen + H2O <=> Hydroxymethylbilane + 4 Ammonia (R00084, EC 2.5.1.61). Catalysed by hydroxymethylbilane synthase: hemC (HUW35_05520).
5. Hydroxymethylbilane <=> Uroporphyrinogen III. Reaction R03165.
6. Uroporphyrinogen III <=> Precorrin 2. 2 S-Adenosyl-L-methionine + Uroporphyrinogen III <=> 2 S-Adenosyl-L-homocysteine + Precorrin 2 (R03194, EC 2.1.1.107). Catalysed by uroporphyrin-III C-methyltransferase / precorrin-2 dehydrogenase / sirohydrochlorin ferrochelatase: cobA (HUW35_15780).
7. Precorrin 2 <=> Sirohydrochlorin. Precorrin 2 + NAD+ <=> Sirohydrochlorin + NADH + H+ (R03947, EC 1.3.1.76). Catalysed by uroporphyrin-III C-methyltransferase / precorrin-2 dehydrogenase / sirohydrochlorin ferrochelatase: cobA.
8. Sirohydrochlorin <=> Siroheme. Siroheme + 2 H+ <=> Fe2+ + Sirohydrochlorin (R02864, EC 4.99.1.4). Catalysed by uroporphyrin-III C-methyltransferase / precorrin-2 dehydrogenase / sirohydrochlorin ferrochelatase: cobA.

## Reaction sequence 12 (genes listed for only part of it)
1. L-Aspartate <=> 4-Phospho-L-aspartate. Reaction R00480.
2. 4-Phospho-L-aspartate <=> L-Aspartate 4-semialdehyde. L-Aspartate 4-semialdehyde + Orthophosphate + NADP+ <=> 4-Phospho-L-aspartate + NADPH + H+ (R02291, EC 1.2.1.11). Catalysed by aspartate-semialdehyde dehydrogenase: HUW35_18640.
3. L-Aspartate 4-semialdehyde <=> (2S,4S)-4-Hydroxy-2,3,4,5-tetrahydrodipicolinate. Reaction R10147.
4. (2S,4S)-4-Hydroxy-2,3,4,5-tetrahydrodipicolinate <=> 2,3,4,5-Tetrahydrodipicolinate. 2,3,4,5-Tetrahydrodipicolinate + NAD+ + H2O <=> (2S,4S)-4-Hydroxy-2,3,4,5-tetrahydrodipicolinate + NADH + H+ (R04198, EC 1.17.1.8). Catalysed by 4-hydroxy-tetrahydrodipicolinate reductase: dapB (HUW35_02605). Alternatively: 2,3,4,5-Tetrahydrodipicolinate + NADP+ + H2O <=> (2S,4S)-4-Hydroxy-2,3,4,5-tetrahydrodipicolinate + NADPH + H+ (R04199, EC 1.17.1.8). Catalysed by 4-hydroxy-tetrahydrodipicolinate reductase: dapB.
5. 2,3,4,5-Tetrahydrodipicolinate <=> LL-2,6-Diaminoheptanedioate. Reaction R07613.
6. LL-2,6-Diaminoheptanedioate <=> meso-2,6-Diaminoheptanedioate (R02735, EC 5.1.1.7). Catalysed by diaminopimelate epimerase: dapF (HUW35_05720).
7. meso-2,6-Diaminoheptanedioate <=> L-Lysine. meso-2,6-Diaminoheptanedioate <=> L-Lysine + CO2 (R00451, EC 4.1.1.20). Catalysed by diaminopimelate decarboxylase: lysA (HUW35_05715).

## Reaction sequence 13 (genes listed for only part of it)
1. L-Glutamate <=> L-Glutamyl-tRNA(Glu). Reaction R05578.
2. L-Glutamyl-tRNA(Glu) <=> (S)-4-Amino-5-oxopentanoate. Reaction R04109.
3. (S)-4-Amino-5-oxopentanoate <=> 5-Aminolevulinate. Reaction R02272 (hemL), as in step 2 of reaction sequence 11.
4. 5-Aminolevulinate <=> Porphobilinogen. Reaction R00036 (hemB), as in step 3 of reaction sequence 11.
5. Porphobilinogen <=> Hydroxymethylbilane. Reaction R00084 (hemC), as in step 4 of reaction sequence 11.
6. Hydroxymethylbilane <=> Uroporphyrinogen III. Reaction R03165.
7. Uroporphyrinogen III <=> Coproporphyrinogen III. Uroporphyrinogen III <=> Coproporphyrinogen III + 4 CO2 (R03197, EC 4.1.1.37). Catalysed by uroporphyrinogen decarboxylase: hemE (HUW35_05415).
8. Coproporphyrinogen III <=> Protoporphyrinogen IX. Coproporphyrinogen III + Oxygen <=> Protoporphyrinogen IX + 2 CO2 + 2 H2O (R03220, EC 1.3.3.3). Catalysed by coproporphyrinogen III oxidase: hemF (HUW35_06400).
9. Protoporphyrinogen IX => Protoporphyrin. Protoporphyrinogen IX + 3 Acceptor <=> Protoporphyrin + 3 Reduced acceptor (R12605, EC 1.3.99.-). Catalysed by protoporphyrinogen IX oxidase: hemJ (HUW35_08835).
10. Protoporphyrin <=> Heme. Reaction R00310.

## Reaction sequence 14 (genes listed for only part of it)
1. Ammonia <=> L-Glutamine. Reaction R00253.
2. L-Glutamine <=> Carbamoyl phosphate. 2 ATP + L-Glutamine + HCO3- + H2O <=> 2 ADP + Orthophosphate + L-Glutamate + Carbamoyl phosphate (R00575, EC 6.3.5.5). Catalysed by carbamoyl-phosphate synthase large subunit: carB (HUW35_02585); carbamoyl-phosphate synthase small subunit: carA (HUW35_02590).
3. Carbamoyl phosphate <=> L-Citrulline. Carbamoyl phosphate + L-Ornithine <=> Orthophosphate + L-Citrulline (R01398, EC 2.1.3.3). Catalysed by ornithine carbamoyltransferase: argF (HUW35_00080).
4. L-Citrulline <=> N-(L-Arginino)succinate. Reaction R01954.
5. N-(L-Arginino)succinate <=> L-Arginine. N-(L-Arginino)succinate <=> Fumarate + L-Arginine (R01086, EC 4.3.2.1). Catalysed by argininosuccinate lyase: argH (HUW35_05685).
6. L-Arginine <=> CO2 + Ammonia. Reaction R13308.

## Reaction sequence 15 (genes listed for only part of it)
1. Dimethylallyl diphosphate + Isopentenyl diphosphate <=> Geranyl diphosphate. Dimethylallyl diphosphate + Isopentenyl diphosphate <=> Diphosphate + Geranyl diphosphate (R01658, EC 2.5.1.1). Catalysed by farnesyl diphosphate synthase: HUW35_09700.
2. Geranyl diphosphate + Isopentenyl diphosphate <=> trans,trans-Farnesyl diphosphate. Geranyl diphosphate + Isopentenyl diphosphate <=> Diphosphate + trans,trans-Farnesyl diphosphate (R02003, EC 2.5.1.10). Catalysed by farnesyl diphosphate synthase: HUW35_09700.
3. trans,trans-Farnesyl diphosphate + Isopentenyl diphosphate <=> Geranylgeranyl diphosphate. Reaction R02061.

## Further reactions
Acetyl-CoA <=> Acetoacetyl-CoA. 2 Acetyl-CoA <=> CoA + Acetoacetyl-CoA (R00238, EC 2.3.1.9). Catalysed by acetyl-CoA C-acetyltransferase: HUW35_01120.
Glycine <=> Ammonia. Glycine + Tetrahydrofolate + NAD+ <=> 5,10-Methylenetetrahydrofolate + Ammonia + CO2 + NADH + H+ (R01221, EC 1.4.1.27). Catalysed by glycine cleavage system P protein (glycine dehydrogenase): gcvP (HUW35_01660); dihydrolipoyl dehydrogenase: lpdA (HUW35_11960); glycine cleavage system T protein (aminomethyltransferase): gcvT (HUW35_03995), gcvT (HUW35_16830); glycine cleavage system H protein: gcvH (HUW35_03990).
GTP <=> 2,5-Diamino-6-(5-phospho-D-ribosylamino)pyrimidin-4(3H)-one. GTP + 4 H2O <=> Formate + 2,5-Diamino-6-(5-phospho-D-ribosylamino)pyrimidin-4(3H)-one + 2 Orthophosphate (R00425, EC 3.5.4.25). Catalysed by GTP cyclohydrolase II: ribA (HUW35_03210); 3,4-dihydroxy 2-butanone 4-phosphate synthase / GTP cyclohydrolase II: ribB (HUW35_03240).
2,5-Diamino-6-(5-phospho-D-ribosylamino)pyrimidin-4(3H)-one <=> 5-Amino-6-(5'-phosphoribosylamino)uracil. 2,5-Diamino-6-(5-phospho-D-ribosylamino)pyrimidin-4(3H)-one + H2O <=> 5-Amino-6-(5'-phosphoribosylamino)uracil + Ammonia (R03459, EC 3.5.4.26). Catalysed by diaminohydroxyphosphoribosylaminopyrimidine deaminase / 5-amino-6-(5-phosphoribosylamino)uracil reductase: ribD (HUW35_03250).
5-Amino-6-(5'-phosphoribosylamino)uracil <=> 5-Amino-6-(5'-phospho-D-ribitylamino)uracil. 5-Amino-6-(5'-phospho-D-ribitylamino)uracil + NADP+ <=> 5-Amino-6-(5'-phosphoribosylamino)uracil + NADPH + H+ (R03458, EC 1.1.1.193). Catalysed by diaminohydroxyphosphoribosylaminopyrimidine deaminase / 5-amino-6-(5-phosphoribosylamino)uracil reductase: ribD.
D-Ribulose 5-phosphate <=> L-3,4-Dihydroxybutan-2-one 4-phosphate. D-Ribulose 5-phosphate <=> L-3,4-Dihydroxybutan-2-one 4-phosphate + Formate (R07281, EC 4.1.99.12). Catalysed by 3,4-dihydroxy 2-butanone 4-phosphate synthase / GTP cyclohydrolase II: ribB.

This pathway is Biosynthesis of secondary metabolites - Microbulbifer sp. YPW1.
KEGG pathway micy01110
Class: Pathway map
